Sulfur metabolism in [Clostridium] methylpentosum (metagenomic species pangenome msp_0150c)
Subsystem of Gut microbiome atlas model msp_0150c, a genome-scale metabolic model of [Clostridium] methylpentosum (metagenomic species pangenome msp_0150c). It holds 3 reactions.
The model file names no subsystems; reactions are grouped by the subsystem or pathway that their identifiers have in BiGG, VMH, KEGG or MetaCyc, so a group may be only a fragment of its pathway.

1. 3'-Phospho-5'-adenylyl sulfate 3'(2')-phosphohydrolase (rxn00360), EC 3.1.3.7
   H2O + 3-phosphoadenylylsulfate → Phosphate + H+ + APS  (cytosol)

2. hydrogen-sulfide:NADP+ oxidoreductase (rxn00623), EC 1.8.1.2, 1.8.2.2
   3 NADPH + 4 H+ + Sulfite → 3 H2O + 3 NADP + H2S  (cytosol)

3. thiosulfate:cyanide sulfurtranserase (rxn01416), EC 2.8.1.1
   Sulfite + Thiocyanate → HCN + H2S2O3  (cytosol)